De Novo Triacylglycerol Biosynthesis TG(8:0/i-22:0/17:0) (PW164066)

Organism: Bos taurus
Category: Metabolic
Propagated by homology from PW038716

Summary
A triglyceride (TG, triacylglycerol, TAG, or triacylglyceride) is an ester derived from glycerol and three fatty acids. Triglycerides are the main constituents of body fat in humans and other animals, as well as vegetable fat. They are also present in the blood to enable the bidirectional transference of adipose fat and blood glucose from the liver, and are a major component of human skin oils. (Wikipedia) De novo biosynthesis of triglycerides is also known as the phosphatidic acid pathway, and it is mainly associated with the liver and adipose tissue. All membrane-localized enzymes are coloured dark green in the image. First, dihydroxyacetone phosphate (or glycerone phosphate) from glycolysis is used by the cytosolic enzyme glycerol-3-phosphate dehydrogenase [NAD(+)] to synthesize sn-glycerol 3-phosphate. Second, the mitochondrial outer membrane enzyme glycerol-3-phosphate acyltransferase esterifies an acyl-group to the sn-1 position of sn-glycerol 3-phosphate to form 1-acyl-sn-glycerol 3-phosphate (lysophosphatidic acid or LPA). The next three steps are localized to the endoplasmic reticulum membrane. The enzyme 1-acyl-sn-glycerol-3-phosphate acyltransferase converts LPA into phosphatidic acid (1,2-diacyl-sn-glycerol 3-phosphate) by esterifying an acyl-group to the sn-2 position of the glycerol backbone. Next, magnesium-dependent phosphatidate phosphatase catalyzes the conversion of phosphatidic acid into diacylglycerol. Last, the enzyme diacylglycerol O-acyltransferase synthesizes triacylglycerol from diacylglycerol and a fatty acyl-CoA.

Reactions among these elements
1. Dihydroxyacetone phosphate + NADH => Glycerol 3-phosphate + NAD; enzyme: Glycerol-3-phosphate dehydrogenase [NAD(+)], cytoplasmic (GPD1)
2. Octanoyl-CoA + Glycerol 3-phosphate => Coenzyme A + LysoPA(8:0/0:0); enzyme: Glycerol-3-phosphate acyltransferase (GNPAT)
3. LysoPA(8:0/0:0) + Isodocosanoyl-CoA => Coenzyme A + PA(8:0/i-22:0); enzyme: 1-Acyl-sn-glycerol-3-phosphate acyltransferase (AGPAT1)
4. PA(8:0/i-22:0) + Water => DG(8:0/i-22:0/0:0) + Phosphate; enzyme: Phosphatidate phosphatase
5. DG(8:0/i-22:0/0:0) + Heptadecanoyl-CoA => TG(8:0/i-22:0/17:0) + Coenzyme A; enzyme: Diacylglycerol O-acyltransferase

Proteins
Glycerol-3-phosphate dehydrogenase [NAD(+)], cytoplasmic (GPD1, Q5EA88)

Metabolites
Coenzyme A; DG(8:0/i-22:0/0:0); Dihydroxyacetone phosphate; Glycerol 3-phosphate; Heptadecanoyl-CoA; Hydrogen Ion; Isodocosanoyl-CoA; LysoPA(8:0/0:0); NAD; NADH; Octanoyl-CoA; PA(8:0/i-22:0); Phosphate; TG(8:0/i-22:0/17:0); Water